Lysine biosynthesis in Adlercreutzia equolifaciens DSM 19450
Subsystem of 1384484.3 (emmamglass/ProbioticsAndWomensHealth), a genome-scale metabolic model of Adlercreutzia equolifaciens DSM 19450. It holds 12 reactions and 23 genes.
The model file names no subsystems; reactions are grouped by the subsystem or pathway that their identifiers have in BiGG, VMH, KEGG or MetaCyc, so a group may be only a fragment of its pathway.
The model names genes by KEGG entries, such as kbs:EPA93_25850. These are probably homologs, not this organism's own genes.

1. 2-Aminoadipic Aminotransferase, EC 2.6.1.39
   2-Oxoglutarate + L-2-Aminoadipate ⇌ L-Glutamate + 2-Oxoadipate  (cytosol)
   Genes: kbs:EPA93_25850 or abac:LuPra_01103 or cthd:CDO33_18285 or arq:BWQ92_11055 or eac:EAL2_c09840 or clb:Clo1100_2190 or aeq:AEQU_1988 or mas:Mahau_2250 or aeq:AEQU_0039

2. N-Succinyl-L-2,6-Diaminoheptanedioate:2-Oxoglutarate Amino-Transferase, EC 2.6.1.17
   2-Oxoglutarate + N-Succinyl-L-2,6-diaminopimelate ⇌ N-Succinyl-L-2-amino-6-oxopimelate + L-Glutamate  (cytosol)
   Genes: aeq:AEQU_0288

3. Succinyl-Coa:2,3,4,5-Tetrahydropyridine-2,6-Dicarboxylate N-Succinyltransferase, EC 2.3.1.117
   H2O + Succinyl-CoA + tetrahydrodipicolinate ⇌ N-Succinyl-L-2-amino-6-oxopimelate + CoA  (cytosol)

4. N-Succinyl-LL-2,6-diaminoheptanedioate amidohydrolase, EC 3.5.1.18
   N-Succinyl-L-2,6-diaminopimelate + H2O ⇌ Succinate + LL-2,6-Diaminopimelate  (cytosol)
   Genes: eyy:EGYY_01560 or ppar:A8F97_12045 or pws:A7983_01480

5. DAPE, EC 5.1.1.7
   LL-2,6-Diaminopimelate ⇌ meso-2,6-Diaminopimelate  (cytosol)
   Genes: aeq:AEQU_1054

6. DAP-decarboxylase, EC 4.1.1.20
   meso-2,6-Diaminopimelate + H+ → L-Lysine + CO2  (cytosol)
   Genes: aeq:AEQU_1977

7. Udp-N-Acetylmuramoyl-L-Alanyl-D-Glutamate:(L)-Meso-2,6-Diaminoheptanedioate Gamma-Ligase (Adp-Forming), EC 6.3.2.13
   UDP-N-acetylmuramoyl-L-alanyl-D-glutamate + ATP + meso-2,6-Diaminopimelate → UDP-N-acetylmuramoyl-L-alanyl-D-gamma-glutamyl-meso-2-6-diaminopimelate + ADP + Phosphate + H+  (cytosol)
   Genes: aeq:AEQU_1427

8. UDP-N-acetylmuramoyl-L-alanyl-D-glutamyl-meso-2,6-diaminopimeloyl-D-alanyl-D-alanine synthetase, EC 6.3.2.10, 6.3.2.15
   Ala-Ala + UDP-N-acetylmuramoyl-L-alanyl-D-gamma-glutamyl-meso-2-6-diaminopimelate + ATP ⇌ UDP-N-acetylmuramoyl-L-alanyl-D-glutamyl-6-carboxy-L-lysyl-D-alanyl- D-alanine + ADP + Phosphate + H+  (cytosol)
   Genes: dsf:UWK_01734 or aeq:AEQU_1426 or slac:SKTS_14590 or halk:CUU95_12670

9. meso-2,6-diaminoheptanedioate:NADP+ oxidoreductase (deaminating), EC 1.4.1.16
   H2O + NADP + meso-2,6-Diaminopimelate ⇌ L-2-Amino-6-oxopimelate + NADPH + NH3 + H+  (cytosol)
   Genes: aeq:AEQU_0447

10. Ll-Dap Aminotransferase, EC 2.6.1.83
   2-Oxoglutarate + LL-2,6-Diaminopimelate → H2O + L-Glutamate + H+ + tetrahydrodipicolinate  (cytosol)
   Genes: aeq:AEQU_0414

11. (S)-2,3,4,5-tetrahydropyridine-2,6-dicarboxylate:NAD(P)+ oxidoreductase, EC 1.3.1.26
   tetrahydrodipicolinate + NAD ⇌ Dihydrodipicolinate + NADH + H+  (cytosol)
   Genes: aeq:AEQU_1069

12. (S)-2,3,4,5-tetrahydropyridine-2,6-dicarboxylate:NAD(P)+ oxidoreductase, EC 1.3.1.26
   NADP + tetrahydrodipicolinate ⇌ NADPH + H+ + Dihydrodipicolinate  (cytosol)
   Genes: aeq:AEQU_1069

Genes: kbs:EPA93_25850, abac:LuPra_01103, cthd:CDO33_18285, arq:BWQ92_11055, eac:EAL2_c09840, clb:Clo1100_2190, aeq:AEQU_1988, mas:Mahau_2250, aeq:AEQU_0039, eyy:EGYY_01560, ppar:A8F97_12045, pws:A7983_01480, aeq:AEQU_1977, aeq:AEQU_1054, dsf:UWK_01734, aeq:AEQU_1426, slac:SKTS_14590, halk:CUU95_12670, aeq:AEQU_1427, aeq:AEQU_1069, aeq:AEQU_0414, aeq:AEQU_0288, aeq:AEQU_0447